# Biosynthesis of secondary metabolites - Halomonas chromatireducens (part 1 of 3)
KEGG pathway hco01110
Organism: Halomonas chromatireducens (Prokaryotes > Bacteria > other Gammaproteobacteria > Halomonas)
Genes are placed on KEGG's reference pathway by orthology. The organism may not use every step.
Class: Pathway map

## Valine/isoleucine biosynthesis, pyruvate => valine / 2-oxobutanoate => isoleucine (module M00019, complete in this genome)
1. Pyruvate <=> (S)-2-Acetolactate. (S)-2-Acetolactate + CO2 <=> 2 Pyruvate (R00226, EC 2.2.1.6). Catalysed by acetolactate synthase I/II/III large subunit: ilvI (LOKO_00090), aruI (LOKO_01640); acetolactate synthase I/III small subunit: ilvH (LOKO_00091).
2. (S)-2-Acetolactate <=> 3-Hydroxy-3-methyl-2-oxobutanoic acid (R05071, EC 1.1.1.86). Catalysed by ketol-acid reductoisomerase: ilvC (LOKO_00093).
3. 3-Hydroxy-3-methyl-2-oxobutanoic acid <=> (R)-2,3-Dihydroxy-3-methylbutanoate. (R)-2,3-Dihydroxy-3-methylbutanoate + NADP+ <=> 3-Hydroxy-3-methyl-2-oxobutanoic acid + NADPH + H+ (R04440, EC 1.1.1.86). Catalysed by ketol-acid reductoisomerase: ilvC.
Alternative to steps 2-3: (S)-2-Acetolactate => (R)-2,3-Dihydroxy-3-methylbutanoate. (R)-2,3-Dihydroxy-3-methylbutanoate + NADP+ <=> (S)-2-Acetolactate + NADPH + H+ (R04439, EC 1.1.1.86). Catalysed by ketol-acid reductoisomerase: ilvC.
4. (R)-2,3-Dihydroxy-3-methylbutanoate <=> 3-Methyl-2-oxobutanoic acid. (R)-2,3-Dihydroxy-3-methylbutanoate <=> 3-Methyl-2-oxobutanoic acid + H2O (R04441, EC 4.2.1.9). Catalysed by dihydroxy-acid dehydratase: ilvD_1 (LOKO_00753), ilvD_2 (LOKO_03719).
5. 3-Methyl-2-oxobutanoic acid <=> L-Valine. L-Valine + 2-Oxoglutarate <=> 3-Methyl-2-oxobutanoic acid + L-Glutamate (R01214, EC 2.6.1.42). Catalysed by branched-chain amino acid aminotransferase: ilvE_1 (LOKO_01974), ilvE_3 (LOKO_03060).
6. New starting compound: 2-Oxobutanoate <=> (S)-2-Aceto-2-hydroxybutanoate. Pyruvate + 2-Oxobutanoate <=> (S)-2-Aceto-2-hydroxybutanoate + CO2 (R08648, EC 2.2.1.6). Catalysed by acetolactate synthase I/II/III large subunit: ilvI, aruI; acetolactate synthase I/III small subunit: ilvH.
7. (S)-2-Aceto-2-hydroxybutanoate <=> (R)-3-Hydroxy-3-methyl-2-oxopentanoate (R05069, EC 1.1.1.86). Catalysed by ketol-acid reductoisomerase: ilvC.
8. (R)-3-Hydroxy-3-methyl-2-oxopentanoate <=> (R)-2,3-Dihydroxy-3-methylpentanoate. (R)-2,3-Dihydroxy-3-methylpentanoate + NADP+ <=> (R)-3-Hydroxy-3-methyl-2-oxopentanoate + NADPH + H+ (R05068, EC 1.1.1.86). Catalysed by ketol-acid reductoisomerase: ilvC.
9. (R)-2,3-Dihydroxy-3-methylpentanoate <=> (S)-3-Methyl-2-oxopentanoic acid. (R)-2,3-Dihydroxy-3-methylpentanoate <=> (S)-3-Methyl-2-oxopentanoic acid + H2O (R05070, EC 4.2.1.9). Catalysed by dihydroxy-acid dehydratase: ilvD_1, ilvD_2.
10. (S)-3-Methyl-2-oxopentanoic acid <=> L-Isoleucine. L-Isoleucine + 2-Oxoglutarate <=> (S)-3-Methyl-2-oxopentanoic acid + L-Glutamate (R02199, EC 2.6.1.42). Catalysed by branched-chain amino acid aminotransferase: ilvE_1, ilvE_3.

## Histidine biosynthesis, PRPP => histidine (module M00026, complete in this genome)
1. 5-Phospho-alpha-D-ribose 1-diphosphate <=> 1-(5-Phospho-D-ribosyl)-ATP. 1-(5-Phospho-D-ribosyl)-ATP + Diphosphate <=> ATP + 5-Phospho-alpha-D-ribose 1-diphosphate (R01071, EC 2.4.2.17). Catalysed by ATP phosphoribosyltransferase: hisG (LOKO_01181); ATP phosphoribosyltransferase regulatory subunit: hisZ (LOKO_00844).
2. 1-(5-Phospho-D-ribosyl)-ATP <=> Phosphoribosyl-AMP. 1-(5-Phospho-D-ribosyl)-ATP + H2O <=> Phosphoribosyl-AMP + Diphosphate (R04035, EC 3.6.1.31). Catalysed by phosphoribosyl-ATP pyrophosphohydrolase: hisE (LOKO_02948).
3. Phosphoribosyl-AMP <=> 5-(5-Phospho-D-ribosylaminoformimino)-1-(5-phosphoribosyl)-imidazole-4-carboxamide. Phosphoribosyl-AMP + H2O <=> 5-(5-Phospho-D-ribosylaminoformimino)-1-(5-phosphoribosyl)-imidazole-4-carboxamide (R04037, EC 3.5.4.19). Catalysed by phosphoribosyl-AMP cyclohydrolase: LOKO_01952.
4. 5-(5-Phospho-D-ribosylaminoformimino)-1-(5-phosphoribosyl)-imidazole-4-carboxamide <=> N-(5'-Phospho-D-1'-ribulosylformimino)-5-amino-1-(5''-phospho-D-ribosyl)-4-imidazolecarboxamide (R04640, EC 5.3.1.16). Catalysed by phosphoribosylformimino-5-aminoimidazole carboxamide ribotide isomerase: hisA (LOKO_00557).
5. N-(5'-Phospho-D-1'-ribulosylformimino)-5-amino-1-(5''-phospho-D-ribosyl)-4-imidazolecarboxamide <=> D-erythro-1-(Imidazol-4-yl)glycerol 3-phosphate. N-(5'-Phospho-D-1'-ribulosylformimino)-5-amino-1-(5''-phospho-D-ribosyl)-4-imidazolecarboxamide + L-Glutamine <=> D-erythro-1-(Imidazol-4-yl)glycerol 3-phosphate + 1-(5'-Phosphoribosyl)-5-amino-4-imidazolecarboxamide + L-Glutamate (R04558, EC 4.3.2.10). Catalysed by imidazole glycerol-phosphate synthase subunit HisF: hisF (LOKO_00556); imidazole glycerol-phosphate synthase subunit HisH: hisH1 (LOKO_00558).
6. D-erythro-1-(Imidazol-4-yl)glycerol 3-phosphate <=> 3-(Imidazol-4-yl)-2-oxopropyl phosphate. D-erythro-1-(Imidazol-4-yl)glycerol 3-phosphate <=> 3-(Imidazol-4-yl)-2-oxopropyl phosphate + H2O (R03457, EC 4.2.1.19). Catalysed by imidazoleglycerol-phosphate dehydratase: hisB (LOKO_00559).
7. 3-(Imidazol-4-yl)-2-oxopropyl phosphate <=> L-Histidinol phosphate. L-Histidinol phosphate + 2-Oxoglutarate <=> 3-(Imidazol-4-yl)-2-oxopropyl phosphate + L-Glutamate (R03243, EC 2.6.1.9). Catalysed by histidinol-phosphate aminotransferase: pat (LOKO_01636), hisC (LOKO_03387).
8. L-Histidinol phosphate <=> L-Histidinol. L-Histidinol phosphate + H2O <=> L-Histidinol + Orthophosphate (R03013, EC 3.1.3.15). Catalysed by histidinol-phosphatase: serB_1 (LOKO_00698).
9. L-Histidinol <=> L-Histidinal. L-Histidinol + NAD+ <=> L-Histidinal + NADH + H+ (R03012, EC 1.1.1.23). Catalysed by histidinol dehydrogenase: hisD (LOKO_01182).
10. L-Histidinal <=> L-Histidine. L-Histidinal + H2O + NAD+ <=> L-Histidine + NADH + H+ (R01163, EC 1.1.1.23). Catalysed by histidinol dehydrogenase: hisD.

## Heme biosynthesis, plants and bacteria, glutamate => heme (module M00121, complete in this genome)
1. L-Glutamate <=> L-Glutamyl-tRNA(Glu). tRNA(Glu) + L-Glutamate + ATP <=> L-Glutamyl-tRNA(Glu) + Diphosphate + AMP (R05578, EC 6.1.1.17). Catalysed by glutamyl-tRNA synthetase: gltX (LOKO_02804).
2. L-Glutamyl-tRNA(Glu) <=> (S)-4-Amino-5-oxopentanoate. L-Glutamyl-tRNA(Glu) + NADPH + H+ <=> (S)-4-Amino-5-oxopentanoate + tRNA(Glu) + NADP+ (R04109, EC 1.2.1.70). Catalysed by glutamyl-tRNA reductase: hemA (LOKO_01137).
3. (S)-4-Amino-5-oxopentanoate <=> 5-Aminolevulinate. 5-Aminolevulinate <=> (S)-4-Amino-5-oxopentanoate (R02272, EC 5.4.3.8). Catalysed by glutamate-1-semialdehyde 2,1-aminomutase: hemL (LOKO_01097).
4. 5-Aminolevulinate <=> Porphobilinogen. 2 5-Aminolevulinate <=> Porphobilinogen + 2 H2O (R00036, EC 4.2.1.24). Catalysed by porphobilinogen synthase: hemB (LOKO_02953).
5. Porphobilinogen <=> Hydroxymethylbilane. 4 Porphobilinogen + H2O <=> Hydroxymethylbilane + 4 Ammonia (R00084, EC 2.5.1.61). Catalysed by hydroxymethylbilane synthase: hemC (LOKO_03492).
6. Hydroxymethylbilane <=> Uroporphyrinogen III. Hydroxymethylbilane <=> Uroporphyrinogen III + H2O (R03165, EC 4.2.1.75). Catalysed by uroporphyrinogen-III synthase: hemD (LOKO_03491).
7. Uroporphyrinogen III <=> Coproporphyrinogen III. Uroporphyrinogen III <=> Coproporphyrinogen III + 4 CO2 (R03197, EC 4.1.1.37). Catalysed by uroporphyrinogen decarboxylase: hemE (LOKO_01657).
8. Coproporphyrinogen III <=> Protoporphyrinogen IX. Coproporphyrinogen III + Oxygen <=> Protoporphyrinogen IX + 2 CO2 + 2 H2O (R03220, EC 1.3.3.3). Catalysed by coproporphyrinogen III oxidase: hemF (LOKO_00219). Alternatively: Coproporphyrinogen III + 2 S-Adenosyl-L-methionine <=> Protoporphyrinogen IX + 2 CO2 + 2 L-Methionine + 2 5'-Deoxyadenosine (R06895, EC 1.3.98.3). Catalysed by oxygen-independent coproporphyrinogen III oxidase: hemN_1 (LOKO_00669), hemN_3 (LOKO_01683).
9. Protoporphyrinogen IX => Protoporphyrin. Reaction R03222 or R09489 or R12605. No gene is listed for this step.
10. Protoporphyrin <=> Heme. Protoporphyrin + Fe2+ <=> Heme + 2 H+ (R00310, EC 4.98.1.1). Catalysed by protoporphyrin/coproporphyrin ferrochelatase: hemH (LOKO_02220).

## Riboflavin biosynthesis, plants and bacteria, GTP => riboflavin/FMN/FAD (module M00125, complete in this genome)
1. GTP <=> 2,5-Diamino-6-(5-phospho-D-ribosylamino)pyrimidin-4(3H)-one. GTP + 4 H2O <=> Formate + 2,5-Diamino-6-(5-phospho-D-ribosylamino)pyrimidin-4(3H)-one + 2 Orthophosphate (R00425, EC 3.5.4.25). Catalysed by GTP cyclohydrolase II: ribA (LOKO_01656); 3,4-dihydroxy 2-butanone 4-phosphate synthase / GTP cyclohydrolase II: ribBA (LOKO_00742).
2. 2,5-Diamino-6-(5-phospho-D-ribosylamino)pyrimidin-4(3H)-one <=> 5-Amino-6-(5'-phosphoribosylamino)uracil. 2,5-Diamino-6-(5-phospho-D-ribosylamino)pyrimidin-4(3H)-one + H2O <=> 5-Amino-6-(5'-phosphoribosylamino)uracil + Ammonia (R03459, EC 3.5.4.26). Catalysed by diaminohydroxyphosphoribosylaminopyrimidine deaminase / 5-amino-6-(5-phosphoribosylamino)uracil reductase: ribD (LOKO_00741).
3. 5-Amino-6-(5'-phosphoribosylamino)uracil <=> 5-Amino-6-(5'-phospho-D-ribitylamino)uracil. 5-Amino-6-(5'-phospho-D-ribitylamino)uracil + NADP+ <=> 5-Amino-6-(5'-phosphoribosylamino)uracil + NADPH + H+ (R03458, EC 1.1.1.193). Catalysed by diaminohydroxyphosphoribosylaminopyrimidine deaminase / 5-amino-6-(5-phosphoribosylamino)uracil reductase: ribD.
4. 5-Amino-6-(5'-phospho-D-ribitylamino)uracil <=> 5-Amino-6-(1-D-ribitylamino)uracil. 5-Amino-6-(5'-phospho-D-ribitylamino)uracil + H2O <=> 5-Amino-6-(1-D-ribitylamino)uracil + Orthophosphate (R07280, EC 3.1.3.104). Catalysed by FMN hydrolase / 5-amino-6-(5-phospho-D-ribitylamino)uracil phosphatase: yigB (LOKO_03500).
5. New starting compound: D-Ribulose 5-phosphate <=> L-3,4-Dihydroxybutan-2-one 4-phosphate. D-Ribulose 5-phosphate <=> L-3,4-Dihydroxybutan-2-one 4-phosphate + Formate (R07281, EC 4.1.99.12). Catalysed by 3,4-dihydroxy 2-butanone 4-phosphate synthase / GTP cyclohydrolase II: ribBA.
6. 5-Amino-6-(1-D-ribitylamino)uracil + L-3,4-Dihydroxybutan-2-one 4-phosphate <=> 6,7-Dimethyl-8-(D-ribityl)lumazine. 5-Amino-6-(1-D-ribitylamino)uracil + L-3,4-Dihydroxybutan-2-one 4-phosphate <=> 6,7-Dimethyl-8-(D-ribityl)lumazine + 2 H2O + Orthophosphate (R04457, EC 2.5.1.78). Catalysed by 6,7-dimethyl-8-ribityllumazine synthase: ribH (LOKO_00743).
7. 6,7-Dimethyl-8-(D-ribityl)lumazine <=> Riboflavin. 2 6,7-Dimethyl-8-(D-ribityl)lumazine <=> Riboflavin + 5-Amino-6-(1-D-ribitylamino)uracil (R00066, EC 2.5.1.9). Catalysed by riboflavin synthase: ribC (LOKO_02057).
8. Riboflavin <=> FMN. ATP + Riboflavin <=> ADP + FMN (R00549, EC 2.7.1.26). Catalysed by riboflavin kinase / FMN adenylyltransferase: ribF (LOKO_00174).
9. FMN <=> FAD. ATP + FMN <=> Diphosphate + FAD (R00161, EC 2.7.7.2). Catalysed by riboflavin kinase / FMN adenylyltransferase: ribF.

## Ubiquinone biosynthesis, prokaryotes, chorismate (+ polyprenyl-PP) => ubiquinol (module M00117, complete in this genome)
1. Chorismate <=> 4-Hydroxybenzoate. 4-Hydroxybenzoate + Pyruvate <=> Chorismate (R01302, EC 4.1.3.40). Catalysed by chorismate lyase: ubiC (LOKO_02285).
2. 4-Hydroxybenzoate + all-trans-Polyprenyl diphosphate <=> 4-Hydroxy-3-polyprenylbenzoate. all-trans-Polyprenyl diphosphate + 4-Hydroxybenzoate <=> 4-Hydroxy-3-polyprenylbenzoate + Diphosphate (R05000, EC 2.5.1.39). Catalysed by 4-hydroxybenzoate polyprenyltransferase: ubiA (LOKO_02286).
3. 4-Hydroxy-3-polyprenylbenzoate <=> 2-Polyprenylphenol. 2-Polyprenylphenol + CO2 <=> 4-Hydroxy-3-polyprenylbenzoate (R04985, EC 4.1.1.98). Catalysed by 4-hydroxy-3-polyprenylbenzoate decarboxylase: ubiD (LOKO_02961); flavin prenyltransferase: LOKO_01248.
4. 2-Polyprenylphenol <=> 2-Polyprenyl-6-hydroxyphenol. 2-Polyprenylphenol + NADPH + H+ + Oxygen <=> 2-Polyprenyl-6-hydroxyphenol + NADP+ + H2O (R08768, EC 1.14.13.240). Catalysed by 2-polyprenylphenol 6-hydroxylase: ubiI (LOKO_01061).
5. 2-Polyprenyl-6-hydroxyphenol <=> 2-Polyprenyl-6-methoxyphenol. 2-Polyprenyl-6-hydroxyphenol + S-Adenosyl-L-methionine <=> 2-Polyprenyl-6-methoxyphenol + S-Adenosyl-L-homocysteine (R08769, EC 2.1.1.222). Catalysed by 2-polyprenyl-6-hydroxyphenyl methylase / 3-demethylubiquinone-9 3-methyltransferase: ubiG_2 (LOKO_01863).
6. 2-Polyprenyl-6-methoxyphenol <=> 2-Methoxy-6-all-trans-polyprenyl-1,4-benzoquinol. 2-Polyprenyl-6-methoxyphenol + Oxygen <=> 2-Methoxy-6-all-trans-polyprenyl-1,4-benzoquinol + H2O (R12658, EC 1.14.13.-). Catalysed by 2-octaprenyl-6-methoxyphenol hydroxylase: ubiH (LOKO_01062).
7. 2-Methoxy-6-all-trans-polyprenyl-1,4-benzoquinol <=> 5-Methoxy-2-methyl-3-(all-trans-polyprenyl)benzene-1,4-diol. S-Adenosyl-L-methionine + 2-Methoxy-6-all-trans-polyprenyl-1,4-benzoquinol <=> S-Adenosyl-L-homocysteine + 5-Methoxy-2-methyl-3-(all-trans-polyprenyl)benzene-1,4-diol (R09737, EC 2.1.1.201). Catalysed by demethylmenaquinone methyltransferase / 2-methoxy-6-polyprenyl-1,4-benzoquinol methylase: ubiE_2 (LOKO_02945).
8. 5-Methoxy-2-methyl-3-(all-trans-polyprenyl)benzene-1,4-diol <=> 3-Demethylubiquinol. 5-Methoxy-2-methyl-3-(all-trans-polyprenyl)benzene-1,4-diol + Reduced acceptor + Oxygen <=> 3-Demethylubiquinol + Acceptor + H2O (R12067, EC 1.14.99.60). Catalysed by 3-demethoxyubiquinol 3-hydroxylase: coq7 (LOKO_02197).
9. 3-Demethylubiquinol <=> Ubiquinol. S-Adenosyl-L-methionine + 3-Demethylubiquinol <=> S-Adenosyl-L-homocysteine + Ubiquinol (R12657, EC 2.1.1.64). Catalysed by 2-polyprenyl-6-hydroxyphenyl methylase / 3-demethylubiquinone-9 3-methyltransferase: ubiG_2.

## Siroheme biosynthesis, glutamyl-tRNA => siroheme (module M00846, complete in this genome)
1. L-Glutamyl-tRNA(Glu) <=> (S)-4-Amino-5-oxopentanoate. Reaction R04109 (hemA), as in step 2 of module M00121.
2. (S)-4-Amino-5-oxopentanoate <=> 5-Aminolevulinate. Reaction R02272 (hemL), as in step 3 of module M00121.
3. 5-Aminolevulinate <=> Porphobilinogen. Reaction R00036 (hemB), as in step 4 of module M00121.
4. Porphobilinogen <=> Hydroxymethylbilane. Reaction R00084 (hemC), as in step 5 of module M00121.
5. Hydroxymethylbilane <=> Uroporphyrinogen III. Reaction R03165 (hemD), as in step 6 of module M00121.
6. Uroporphyrinogen III <=> Precorrin 2. 2 S-Adenosyl-L-methionine + Uroporphyrinogen III <=> 2 S-Adenosyl-L-homocysteine + Precorrin 2 (R03194, EC 2.1.1.107). Catalysed by uroporphyrin-III C-methyltransferase / precorrin-2 dehydrogenase / sirohydrochlorin ferrochelatase: cysG_1 (LOKO_01711), cysG_2 (LOKO_01772); uroporphyrin-III C-methyltransferase: hemX (LOKO_03490).
7. Precorrin 2 <=> Sirohydrochlorin. Precorrin 2 + NAD+ <=> Sirohydrochlorin + NADH + H+ (R03947, EC 1.3.1.76). Catalysed by uroporphyrin-III C-methyltransferase / precorrin-2 dehydrogenase / sirohydrochlorin ferrochelatase: cysG_1, cysG_2.
8. Sirohydrochlorin <=> Siroheme. Siroheme + 2 H+ <=> Fe2+ + Sirohydrochlorin (R02864, EC 4.99.1.4). Catalysed by uroporphyrin-III C-methyltransferase / precorrin-2 dehydrogenase / sirohydrochlorin ferrochelatase: cysG_1, cysG_2.

## Shikimate pathway, phosphoenolpyruvate + erythrose-4P => chorismate (module M00022, complete in this genome)
1. Phosphoenolpyruvate + D-Erythrose 4-phosphate <=> 2-Dehydro-3-deoxy-D-arabino-heptonate 7-phosphate. Phosphoenolpyruvate + D-Erythrose 4-phosphate + H2O <=> 2-Dehydro-3-deoxy-D-arabino-heptonate 7-phosphate + Orthophosphate (R01826, EC 2.5.1.54). Catalysed by 3-deoxy-7-phosphoheptulonate synthase: aroF_1 (LOKO_02086), aroF_2 (LOKO_02955).
2. 2-Dehydro-3-deoxy-D-arabino-heptonate 7-phosphate <=> 3-Dehydroquinate. 2-Dehydro-3-deoxy-D-arabino-heptonate 7-phosphate <=> 3-Dehydroquinate + Orthophosphate (R03083, EC 4.2.3.4). Catalysed by 3-dehydroquinate synthase: aroB (LOKO_02927).
3. 3-Dehydroquinate <=> 3-Dehydroshikimate. 3-Dehydroquinate <=> 3-Dehydroshikimate + H2O (R03084, EC 4.2.1.10). Catalysed by 3-dehydroquinate dehydratase II: aroQ (LOKO_02353).
4. 3-Dehydroshikimate <=> Shikimate. Shikimate + NADP+ <=> 3-Dehydroshikimate + NADPH + H+ (R02413, EC 1.1.1.25). Catalysed by shikimate dehydrogenase: aroE (LOKO_00220).
5. Shikimate <=> Shikimate 3-phosphate. ATP + Shikimate <=> ADP + Shikimate 3-phosphate (R02412, EC 2.7.1.71). Catalysed by shikimate kinase: aroK (LOKO_02928).
6. Shikimate 3-phosphate <=> 5-O-(1-Carboxyvinyl)-3-phosphoshikimate. Phosphoenolpyruvate + Shikimate 3-phosphate <=> Orthophosphate + 5-O-(1-Carboxyvinyl)-3-phosphoshikimate (R03460, EC 2.5.1.19). Catalysed by cyclohexadieny/prephenate dehydrogenase / 3-phosphoshikimate 1-carboxyvinyltransferase: aroA (LOKO_01615).
7. 5-O-(1-Carboxyvinyl)-3-phosphoshikimate <=> Chorismate. 5-O-(1-Carboxyvinyl)-3-phosphoshikimate <=> Chorismate + Orthophosphate (R01714, EC 4.2.3.5). Catalysed by chorismate synthase: aroC (LOKO_00878).

## Tryptophan biosynthesis, chorismate => tryptophan (module M00023, complete in this genome)
1. Chorismate <=> Anthranilate. Chorismate + Ammonia <=> Anthranilate + Pyruvate + H2O (R00985, EC 4.1.3.27). Catalysed by anthranilate synthase component I: trpE (LOKO_00899); anthranilate synthase component II: trpG (LOKO_00901). Alternatively: Chorismate + L-Glutamine <=> Anthranilate + Pyruvate + L-Glutamate (R00986, EC 4.1.3.27). Catalysed by anthranilate synthase component I: trpE; anthranilate synthase component II: trpG.
2. Anthranilate <=> N-(5-Phospho-D-ribosyl)anthranilate. N-(5-Phospho-D-ribosyl)anthranilate + Diphosphate <=> Anthranilate + 5-Phospho-alpha-D-ribose 1-diphosphate (R01073, EC 2.4.2.18). Catalysed by anthranilate phosphoribosyltransferase: trpD (LOKO_00902).
3. N-(5-Phospho-D-ribosyl)anthranilate <=> 1-(2-Carboxyphenylamino)-1-deoxy-D-ribulose 5-phosphate (R03509, EC 5.3.1.24). Catalysed by phosphoribosylanthranilate isomerase: trpF (LOKO_01302).
4. 1-(2-Carboxyphenylamino)-1-deoxy-D-ribulose 5-phosphate <=> Indoleglycerol phosphate. 1-(2-Carboxyphenylamino)-1-deoxy-D-ribulose 5-phosphate <=> Indoleglycerol phosphate + CO2 + H2O (R03508, EC 4.1.1.48). Catalysed by indole-3-glycerol phosphate synthase: trpC (LOKO_00904).
5. Indoleglycerol phosphate <=> L-Tryptophan. L-Serine + Indoleglycerol phosphate <=> L-Tryptophan + D-Glyceraldehyde 3-phosphate + H2O (R02722, EC 4.2.1.20). Catalysed by tryptophan synthase alpha chain: trpA (LOKO_01305); tryptophan synthase beta chain: trpB_1 (LOKO_01303), trpB_2 (LOKO_01940).

## Glyoxylate cycle (module M00012, complete in this genome)
1. Acetyl-CoA + Oxaloacetate <=> Citrate. Citrate + CoA <=> Acetyl-CoA + H2O + Oxaloacetate (R00351, EC 2.3.3.1, 2.3.3.5). Catalysed by citrate synthase: gltA (LOKO_03057); 2-methylcitrate synthase: prpC (LOKO_02858).
2. Citrate <=> cis-Aconitate. Citrate <=> cis-Aconitate + H2O (R01325, EC 4.2.1.3). Catalysed by aconitate hydratase 2 / 2-methylisocitrate dehydratase: acnB (LOKO_02012); aconitate hydratase A / 2-methylisocitrate dehydratase: acnA_2 (LOKO_02994).
3. cis-Aconitate <=> Isocitrate. Isocitrate <=> cis-Aconitate + H2O (R01900, EC 4.2.1.3). Catalysed by aconitate hydratase 2 / 2-methylisocitrate dehydratase: acnB; aconitate hydratase A / 2-methylisocitrate dehydratase: acnA_2.
4. Isocitrate <=> Glyoxylate. Isocitrate <=> Succinate + Glyoxylate (R00479, EC 4.1.3.1). Catalysed by isocitrate/methylisocitrate lyase: LOKO_02690.
5. Acetyl-CoA + Glyoxylate <=> (S)-Malate. (S)-Malate + CoA <=> Acetyl-CoA + H2O + Glyoxylate (R00472, EC 2.3.3.9). Catalysed by malate synthase: glcB (LOKO_03530).
6. (S)-Malate <=> Oxaloacetate. (S)-Malate + NAD+ <=> Oxaloacetate + NADH + H+ (R00342, EC 1.1.1.37). Catalysed by malate dehydrogenase: mdh_1 (LOKO_00699).

## Threonine biosynthesis, aspartate => homoserine => threonine (module M00018, complete in this genome)
1. L-Aspartate <=> 4-Phospho-L-aspartate. ATP + L-Aspartate <=> ADP + 4-Phospho-L-aspartate (R00480, EC 2.7.2.4). Catalysed by aspartate kinase: ask (LOKO_02903), lysC (LOKO_03467).
2. 4-Phospho-L-aspartate <=> L-Aspartate 4-semialdehyde. L-Aspartate 4-semialdehyde + Orthophosphate + NADP+ <=> 4-Phospho-L-aspartate + NADPH + H+ (R02291, EC 1.2.1.11). Catalysed by aspartate-semialdehyde dehydrogenase: asd1 (LOKO_01283).
3. L-Aspartate 4-semialdehyde <=> L-Homoserine. L-Homoserine + NAD+ <=> L-Aspartate 4-semialdehyde + NADH + H+ (R01773, EC 1.1.1.3). Catalysed by homoserine dehydrogenase: hom (LOKO_03276). Alternatively: L-Homoserine + NADP+ <=> L-Aspartate 4-semialdehyde + NADPH + H+ (R01775, EC 1.1.1.3). Catalysed by homoserine dehydrogenase: hom.
4. L-Homoserine <=> O-Phospho-L-homoserine. ATP + L-Homoserine <=> ADP + O-Phospho-L-homoserine (R01771, EC 2.7.1.39). Catalysed by homoserine kinase type II: thrB (LOKO_00570).
5. O-Phospho-L-homoserine <=> L-Threonine. O-Phospho-L-homoserine + H2O <=> L-Threonine + Orthophosphate (R01466, EC 4.2.3.1). Catalysed by threonine synthase: thrC_1 (LOKO_03275).

## Pantothenate biosynthesis, valine/L-aspartate => pantothenate (module M00119, complete in this genome)
1. L-Valine <=> 3-Methyl-2-oxobutanoic acid. Reaction R01214 (ilvE_1, ilvE_3), as in step 5 of module M00019.
2. 3-Methyl-2-oxobutanoic acid <=> 2-Dehydropantoate. 5,10-Methylenetetrahydrofolate + 3-Methyl-2-oxobutanoic acid + H2O <=> Tetrahydrofolate + 2-Dehydropantoate (R01226, EC 2.1.2.11). Catalysed by 3-methyl-2-oxobutanoate hydroxymethyltransferase: panB (LOKO_03410).
3. 2-Dehydropantoate <=> (R)-Pantoate. (R)-Pantoate + NADP+ <=> 2-Dehydropantoate + NADPH + H+ (R02472, EC 1.1.1.169). Catalysed by 2-dehydropantoate 2-reductase: panE_1 (LOKO_01357), panE_2 (LOKO_03090).
4. New starting compound: L-Aspartate <=> beta-Alanine. L-Aspartate <=> beta-Alanine + CO2 (R00489, EC 4.1.1.11). Catalysed by aspartate 1-decarboxylase: panD (LOKO_03412).
5. (R)-Pantoate + beta-Alanine <=> Pantothenate. ATP + (R)-Pantoate + beta-Alanine <=> AMP + Diphosphate + Pantothenate (R02473, EC 6.3.2.1). Catalysed by pantoate--beta-alanine ligase: panC (LOKO_03411).

## Leucine biosynthesis, 2-oxoisovalerate => 2-oxoisocaproate (module M00432, complete in this genome)
1. 3-Methyl-2-oxobutanoic acid + Acetyl-CoA <=> alpha-Isopropylmalate. alpha-Isopropylmalate + CoA <=> Acetyl-CoA + 3-Methyl-2-oxobutanoic acid + H2O (R01213, EC 2.3.3.13). Catalysed by 2-isopropylmalate synthase: leuA (LOKO_00826).
2. alpha-Isopropylmalate <=> (2R,3S)-3-Isopropylmalate. alpha-Isopropylmalate <=> 2-Isopropylmaleate + H2O (R03968, EC 4.2.1.33). Catalysed by 3-isopropylmalate/(R)-2-methylmalate dehydratase large subunit: leuC_1 (LOKO_01280), leuC_2 (LOKO_02503), leuC_3 (LOKO_03704); 3-isopropylmalate/(R)-2-methylmalate dehydratase small subunit: leuD1_1 (LOKO_01281), leuD (LOKO_02504), leuD1_2 (LOKO_03703). Then: (2R,3S)-3-Isopropylmalate <=> 2-Isopropylmaleate + H2O (R04001, EC 4.2.1.33). Catalysed by 3-isopropylmalate/(R)-2-methylmalate dehydratase large subunit: leuC_1, leuC_2, leuC_3; 3-isopropylmalate/(R)-2-methylmalate dehydratase small subunit: leuD1_1, leuD, leuD1_2.
3. (2R,3S)-3-Isopropylmalate => 4-Methyl-2-oxopentanoate. (2R,3S)-3-Isopropylmalate + NAD+ <=> (2S)-2-Isopropyl-3-oxosuccinate + NADH + H+ (R04426, EC 1.1.1.85). Catalysed by 3-isopropylmalate dehydrogenase: leuB (LOKO_01282). Then: 4-Methyl-2-oxopentanoate + CO2 <=> (2S)-2-Isopropyl-3-oxosuccinate (R01652). Non-enzymatic.

## Photorespiration (module M00532, partly present)
1. D-Ribulose 1,5-bisphosphate <=> 2-Phosphoglycolate + 3-Phospho-D-glycerate. Reaction R03140. No gene is listed for this step.
2. 2-Phosphoglycolate <=> Glycolate. 2-Phosphoglycolate + H2O <=> Glycolate + Orthophosphate (R01334, EC 3.1.3.18). Catalysed by phosphoglycolate phosphatase: gph_1 (LOKO_00898), gph_2 (LOKO_01191).
3. Glycolate + Oxygen <=> Glyoxylate + Hydrogen peroxide (R00475, EC 1.1.3.15). Catalysed by glycolate dehydrogenase FAD-linked subunit: LOKO_03571; glycolate dehydrogenase FAD-binding subunit: LOKO_03572; glycolate dehydrogenase iron-sulfur subunit: lutA_2 (LOKO_03573).
4. Hydrogen peroxide <=> Oxygen. 2 Hydrogen peroxide <=> Oxygen + 2 H2O (R00009, EC 1.11.1.6). Catalysed by catalase: katE (LOKO_02703).
5. From the product of step 3: Glyoxylate + L-Glutamate <=> 2-Oxoglutarate + Glycine. Glycine + 2-Oxoglutarate <=> Glyoxylate + L-Glutamate (R00372, EC 2.6.1.44). Catalysed by alanine-glyoxylate transaminase / serine-glyoxylate transaminase / serine-pyruvate transaminase: LOKO_03562.
Alternative to step 5: Glyoxylate => Glycine. L-Alanine + Glyoxylate <=> Pyruvate + Glycine (R00369, EC 2.6.1.44). Catalysed by alanine-glyoxylate transaminase / serine-glyoxylate transaminase / serine-pyruvate transaminase: LOKO_03562.
6. Glycine <=> L-Serine. 5,10-Methylenetetrahydrofolate + Glycine + H2O <=> Tetrahydrofolate + L-Serine (R00945, EC 2.1.2.1). Catalysed by glycine hydroxymethyltransferase: glyA2_1 (LOKO_00388), glyA2_2 (LOKO_00727).
7. L-Serine + Glyoxylate <=> Hydroxypyruvate + Glycine (R00588, EC 2.6.1.45). Catalysed by alanine-glyoxylate transaminase / serine-glyoxylate transaminase / serine-pyruvate transaminase: LOKO_03562.
8. Hydroxypyruvate <=> D-Glycerate. D-Glycerate + NAD+ <=> Hydroxypyruvate + NADH + H+ (R01388, EC 1.1.1.29, 1.1.1.81). Catalysed by glycerate dehydrogenase: LOKO_01848; glyoxylate/hydroxypyruvate reductase: ghrA (LOKO_00476). Alternatively: D-Glycerate + NADP+ <=> Hydroxypyruvate + NADPH + H+ (R01392, EC 1.1.1.79, 1.1.1.81). Catalysed by glyoxylate/hydroxypyruvate reductase: ghrA.
9. D-Glycerate <=> 3-Phospho-D-glycerate. Reaction R01514. No gene is listed for this step.
10. From the product of step 7: Glycine <=> Ammonia. Glycine + Tetrahydrofolate + NAD+ <=> 5,10-Methylenetetrahydrofolate + Ammonia + CO2 + NADH + H+ (R01221, EC 1.4.1.27). Catalysed by glycine cleavage system P protein (glycine dehydrogenase): gcvP (LOKO_00437); dihydrolipoyl dehydrogenase: lpdA_1 (LOKO_01551), lpd (LOKO_02798); glycine cleavage system T protein (aminomethyltransferase): gcvT_1 (LOKO_00440); glycine cleavage system H protein: gcvH (LOKO_00438).

## C5 isoprenoid biosynthesis, non-mevalonate pathway (module M00096, partly present)
1. D-Glyceraldehyde 3-phosphate + Pyruvate <=> 1-Deoxy-D-xylulose 5-phosphate. Pyruvate + D-Glyceraldehyde 3-phosphate <=> 1-Deoxy-D-xylulose 5-phosphate + CO2 (R05636, EC 2.2.1.7). Catalysed by 1-deoxy-D-xylulose-5-phosphate synthase: dxs (LOKO_00960).
2. 1-Deoxy-D-xylulose 5-phosphate <=> 2-C-Methyl-D-erythritol 4-phosphate. 2-C-Methyl-D-erythritol 4-phosphate + NADP+ <=> 1-Deoxy-D-xylulose 5-phosphate + NADPH + H+ (R05688, EC 1.1.1.267). Catalysed by 1-deoxy-D-xylulose-5-phosphate reductoisomerase: dxr (LOKO_02975).
3. 2-C-Methyl-D-erythritol 4-phosphate <=> 4-(Cytidine 5'-diphospho)-2-C-methyl-D-erythritol. 2-C-Methyl-D-erythritol 4-phosphate + CTP <=> 4-(Cytidine 5'-diphospho)-2-C-methyl-D-erythritol + Diphosphate (R05633, EC 2.7.7.60). Catalysed by 2-C-methyl-D-erythritol 4-phosphate cytidylyltransferase: ispD (LOKO_03474).
